A KEGG organism pathway
Organism: Lichenostomus cassidix (helmeted honeyeater)
Derived from the reference map by orthology, which does not show that the pathway is active here.
Only part of this genome's gene assignments is listed here.

[Reaction sequence 1 (genes listed for only part of it)]
Step 1: Glycerone phosphate <=> D-Glyceraldehyde 3-phosphate. D-Glyceraldehyde 3-phosphate <=> Glycerone phosphate (R01015, EC 5.3.1.1). Catalysed by triosephosphate isomerase (TIM): TPI1 (146445167).
Step 2: D-Glyceraldehyde 3-phosphate <=> 3-Phospho-D-glyceroyl phosphate. Reaction R01061 or R01063.
Step 3: 3-Phospho-D-glyceroyl phosphate <=> 3-Phospho-D-glycerate. Reaction R01512.
Step 4: 3-Phospho-D-glycerate <=> 2-Phospho-D-glycerate. 2-Phospho-D-glycerate <=> 3-Phospho-D-glycerate (R01518, EC 5.4.2.11). Catalysed by 2,3-bisphosphoglycerate-dependent phosphoglycerate mutase: PGAM1 (146435247).
Step 5: 2-Phospho-D-glycerate <=> Phosphoenolpyruvate. 2-Phospho-D-glycerate <=> Phosphoenolpyruvate + H2O (R00658, EC 4.2.1.11). Catalysed by enolase 4: ENO4 (146435126).
Step 6: Phosphoenolpyruvate => Pyruvate. ATP + Pyruvate <=> ADP + Phosphoenolpyruvate (R00200, EC 2.7.1.40). Catalysed by pyruvate kinase: PKM (146432925).

[Reaction sequence 2 (genes listed for only part of it)]
Step 1: Glycine + Lipoylprotein => [Protein]-S8-aminomethyldihydrolipoyllysine + CO2. Reaction R03425.
Step 2: [Protein]-S8-aminomethyldihydrolipoyllysine + Tetrahydrofolate <=> Dihydrolipoylprotein + 5,10-Methylenetetrahydrofolate + Ammonia (R04125, EC 2.1.2.10). Catalysed by glycine cleavage system T protein (aminomethyltransferase): AMT (146431852).
Step 3: Dihydrolipoylprotein => Lipoylprotein. Dihydrolipoylprotein + NAD+ <=> Lipoylprotein + NADH + H+ (R03815, EC 1.8.1.4). Catalysed by dihydrolipoyl dehydrogenase: DLD (146443207).
Step 4: From the substrate of step 2: Glycine + Tetrahydrofolate => Ammonia + 5,10-Methylenetetrahydrofolate. Glycine + Tetrahydrofolate + NAD+ <=> 5,10-Methylenetetrahydrofolate + Ammonia + CO2 + NADH + H+ (R01221, EC 1.4.1.27). Catalysed by dihydrolipoyl dehydrogenase: DLD; glycine cleavage system T protein (aminomethyltransferase): AMT.

[Reaction sequence 3 (genes listed for only part of it)]
Step 1: beta-D-Glucose 6-phosphate => D-Glucono-1,5-lactone 6-phosphate. Reaction R02736 or R10907.
Step 2: D-Glucono-1,5-lactone 6-phosphate => 6-Phospho-D-gluconate. Reaction R02035.
Step 3: 6-Phospho-D-gluconate => D-Ribulose 5-phosphate. 6-Phospho-D-gluconate + NADP+ <=> D-Ribulose 5-phosphate + CO2 + NADPH + H+ (R01528, EC 1.1.1.44). Catalysed by 6-phosphogluconate dehydrogenase: PGD (146428171). Alternatively: 6-Phospho-D-gluconate + NAD+ <=> D-Ribulose 5-phosphate + CO2 + NADH + H+ (R10221, EC 1.1.1.343). Catalysed by 6-phosphogluconate dehydrogenase: PGD.

[Further reactions]
* Propanoyl-CoA => (S)-Methylmalonyl-CoA. ATP + Propanoyl-CoA + HCO3- <=> ADP + Orthophosphate + (S)-Methylmalonyl-CoA (R01859, EC 6.4.1.3). Catalysed by propionyl-CoA carboxylase beta subunit: PCCB (146433543).
* (R)-Methylmalonyl-CoA <=> Succinyl-CoA (R00833, EC 5.4.99.2). Catalysed by methylmalonyl-CoA mutase: MMUT (146440410).
* Fumarate <=> (S)-Malate. (S)-Malate <=> Fumarate + H2O (R01082, EC 4.2.1.2). Catalysed by fumarate hydratase, class II: FH (146441722).
* Pyruvate => Oxaloacetate. ATP + Pyruvate + HCO3- <=> ADP + Orthophosphate + Oxaloacetate (R00344, EC 6.4.1.1). Catalysed by pyruvate carboxylase: PC (146422361).
* alpha-D-Glucose => alpha-D-Glucose 6-phosphate. ATP + alpha-D-Glucose <=> ADP + alpha-D-Glucose 6-phosphate (R01786, EC 2.7.1.1). Catalysed by hexokinase: LOC146428116 (146428116), HK3 (146431352), LOC146435609 (146435609), HK1 (146435610).
* Acetate => Acetyl-CoA. ATP + Acetate + CoA <=> AMP + Diphosphate + Acetyl-CoA (R00235, EC 6.2.1.1). Catalysed by acetyl-CoA synthetase: ACSS2 (146428832), LOC146436152 (146436152), ACSS1 (146439080).
* Propanoyl-CoA => Propenoyl-CoA. Propanoyl-CoA + Oxygen <=> Propenoyl-CoA + Hydrogen peroxide (R12356, EC 1.3.3.6). Catalysed by acyl-CoA oxidase: ACOX1 (146429599), ACOX3 (146438769).
* 3-Hydroxypropionyl-CoA => 3-Hydroxypropanoate. 3-Hydroxypropanoate + CoA <=> 3-Hydroxypropionyl-CoA + H2O (R03158, EC 3.1.2.4). Catalysed by 3-hydroxyisobutyryl-CoA hydrolase: HIBCH (146434463).
* Glycerone => Glycerone phosphate. ATP + Glycerone <=> ADP + Glycerone phosphate (R01011, EC 2.7.1.29). Catalysed by triose/dihydroxyacetone kinase / FAD-AMP lyase (cyclizing): TKFC (146437140).
* O-Phospho-L-serine => L-Serine. O-Phospho-L-serine + H2O <=> L-Serine + Orthophosphate (R00582, EC 3.1.3.3). Catalysed by phosphoserine phosphatase: PSPH (146429065).
* Citrate <=> Isocitrate (R01324, EC 4.2.1.3). Catalysed by aconitate hydratase: ACO1 (146424587), ACO2 (146443708).
* Succinyl-CoA <=> Succinate. GTP + Succinate + CoA <=> GDP + Orthophosphate + Succinyl-CoA (R00432, EC 6.2.1.4). Catalysed by succinyl-CoA synthetase alpha subunit: SUCLG1 (146438658); succinyl-CoA synthetase beta subunit: SUCLG2 (146431566), SUCLA2 (146444730).
* Succinyl-CoA <=> Succinate. ITP + Succinate + CoA <=> IDP + Orthophosphate + Succinyl-CoA (R00727, EC 6.2.1.4). Catalysed by succinyl-CoA synthetase alpha subunit: SUCLG1; succinyl-CoA synthetase beta subunit: SUCLG2, SUCLA2.
* Pyruvate => Acetyl-CoA. Pyruvate + CoA + NAD+ <=> Acetyl-CoA + CO2 + NADH + H+ (R00209, EC 1.2.1.104). Catalysed by dihydrolipoyl dehydrogenase: DLD.
* Butanoyl-CoA => Crotonoyl-CoA. Butanoyl-CoA + FAD <=> FADH2 + Crotonoyl-CoA (R01175, EC 1.3.3.6). Catalysed by acyl-CoA oxidase: ACOX1, ACOX3.
* 2-Oxoglutarate => Succinyl-CoA. 2-Oxoglutarate + CoA + NAD+ <=> Succinyl-CoA + CO2 + NADH + H+ (R08549, EC 1.2.1.105). Catalysed by dihydrolipoyl dehydrogenase: DLD.
* L-Serine => Ammonia + Pyruvate. L-Serine <=> Pyruvate + Ammonia (R00220, EC 4.3.1.19). Catalysed by threonine dehydratase: LOC146435481 (146435481).
* D-Gluconic acid => 6-Phospho-D-gluconate. ATP + D-Gluconic acid <=> ADP + 6-Phospho-D-gluconate (R01737, EC 2.7.1.12). Catalysed by gluconokinase: IDNK (146424738).
* D-Glucono-1,5-lactone => D-Gluconic acid. D-Glucono-1,5-lactone + H2O <=> D-Gluconic acid (R01519, EC 3.1.1.17). Catalysed by gluconolactonase: LOC146444491 (146444491), LOC146444492 (146444492).

The pathway described above: Carbon metabolism - Lichenostomus cassidix (helmeted honeyeater)
KEGG pathway lcai01200
Class: Pathway map
